AGORA2 Escherichia coli ARS4 2123: Tetrahydrobiopterin metabolism
Organism: Escherichia coli ARS4 2123
3 reactions and 2 genes.

1. 6, 7-Dihydropteridine Reductase, EC 1.5.1.34
   6,7-dihydrobiopterin + H+ + NADH => NAD+ + 5,6,7,8-tetrahydrobiopterin  (cytosol)
   Genes: ECARS42123_RS20200

2. GTP Cyclohydrolase I, EC 3.5.4.16
   GTP + H2O => 7,8-dihydroneopterin 3-triphosphate(4-) + Formate + H+  (cytosol)
   Genes: 1005563.3.2432_1.peg

3. NADPH:6, 7-Dihydropteridine Oxidoreductase Ec:1.5.1.34
   6,7-dihydrobiopterin + H+ + NADPH => NADP+ + 5,6,7,8-tetrahydrobiopterin  (cytosol)
   Genes: ECARS42123_RS20200